Butanoate metabolism - Serratia sp. AS13
KEGG pathway sra00650
Organism: Serratia sp. AS13 (Prokaryotes > Bacteria > Enterobacteria > Serratia)
The steps and any description are KEGG's general ones. This genome's genes are matched to them by orthology.
Class: Metabolism > Carbohydrate metabolism

GABA (gamma-Aminobutyrate) shunt (module M00027, partly present)
(1) L-Glutamate => 4-Aminobutanoate. Reaction R00261. No gene is listed for this step.
(2) 4-Aminobutanoate <=> Succinate semialdehyde. 4-Aminobutanoate + 2-Oxoglutarate <=> Succinate semialdehyde + L-Glutamate (R01648, EC 2.6.1.19). Catalysed by 4-aminobutyrate aminotransferase: SerAS13_4415.
(3) Succinate semialdehyde => Succinate. Succinate semialdehyde + NAD+ + H2O <=> Succinate + NADH + H+ (R00713, EC 1.2.1.16). Catalysed by succinate-semialdehyde dehydrogenase / glutarate-semialdehyde dehydrogenase: SerAS13_1332, SerAS13_2547, SerAS13_3171, SerAS13_4414. Alternatively: Succinate semialdehyde + NADP+ + H2O <=> Succinate + NADPH + H+ (R00714, EC 1.2.1.16, 1.2.1.79). Catalysed by succinate-semialdehyde dehydrogenase / glutarate-semialdehyde dehydrogenase: SerAS13_1332, SerAS13_2547, SerAS13_3171, SerAS13_4414.

Further reactions
- Succinate <=> Fumarate. Quinone + Succinate <=> Hydroquinone + Fumarate (R02164, EC 1.3.5.1). Catalysed by succinate dehydrogenase flavoprotein subunit: SerAS13_1237; succinate dehydrogenase iron-sulfur subunit: SerAS13_1238; succinate dehydrogenase cytochrome b subunit: SerAS13_1235; succinate dehydrogenase membrane anchor subunit: SerAS13_1236; succinate dehydrogenase flavoprotein subunit: SerAS13_0358; succinate dehydrogenase iron-sulfur subunit: SerAS13_0357; succinate dehydrogenase subunit C: SerAS13_0356; succinate dehydrogenase subunit D: SerAS13_0355.
- Pyruvate => Acetyl-CoA. Acetyl-CoA + Formate <=> CoA + Pyruvate (R00212, EC 2.3.1.54). Catalysed by formate C-acetyltransferase: SerAS13_1674.
- Pyruvate => (S)-2-Acetolactate. (S)-2-Acetolactate + CO2 <=> 2 Pyruvate (R00226, EC 2.2.1.6). Catalysed by acetolactate synthase I/II/III large subunit: SerAS13_0668, SerAS13_0682, SerAS13_3493, SerAS13_3627, SerAS13_4163, SerAS13_4854; acetolactate synthase I/III small subunit: SerAS13_0667, SerAS13_0683; acetolactate synthase II small subunit: SerAS13_4853.
- (S)-2-Acetolactate => (R)-Acetoin. (S)-2-Acetolactate <=> (R)-Acetoin + CO2 (R02948, EC 4.1.1.5). Catalysed by acetolactate decarboxylase: SerAS13_3628.
- (R)-Acetoin <=> (R,R)-Butane-2,3-diol. (R,R)-Butane-2,3-diol + NAD+ <=> (R)-Acetoin + NADH + H+ (R02946, EC 1.1.1.4). Catalysed by (R,R)-butanediol dehydrogenase / meso-butanediol dehydrogenase / diacetyl reductase: SerAS13_3200; meso-butanediol dehydrogenase / (S,S)-butanediol dehydrogenase / diacetyl reductase: SerAS13_3302.
- Diacetyl => (R)-Acetoin. (R)-Acetoin + NAD+ <=> Diacetyl + NADH + H+ (R02855, EC 1.1.1.303). Catalysed by (R,R)-butanediol dehydrogenase / meso-butanediol dehydrogenase / diacetyl reductase: SerAS13_3200; meso-butanediol dehydrogenase / (S,S)-butanediol dehydrogenase / diacetyl reductase: SerAS13_3302.
- Diacetyl => (S)-Acetoin. Diacetyl + NADH + H+ <=> (S)-Acetoin + NAD+ (R09078, EC 1.1.1.304). Catalysed by meso-butanediol dehydrogenase / (S,S)-butanediol dehydrogenase / diacetyl reductase: SerAS13_3302; meso-butanediol dehydrogenase / (S,S)-butanediol dehydrogenase / diacetyl reductase: SerAS13_2001.
- (S)-Acetoin <=> (S,S)-Butane-2,3-diol. (S,S)-Butane-2,3-diol + NAD+ <=> (S)-Acetoin + NADH + H+ (R03707, EC 1.1.1.76). Catalysed by meso-butanediol dehydrogenase / (S,S)-butanediol dehydrogenase / diacetyl reductase: SerAS13_3302; meso-butanediol dehydrogenase / (S,S)-butanediol dehydrogenase / diacetyl reductase: SerAS13_2001.
- Pyruvate => Acetyl-CoA. 2 Reduced ferredoxin + Acetyl-CoA + CO2 + 2 H+ <=> 2 Oxidized ferredoxin + Pyruvate + CoA (R01196, EC 1.2.7.1). Catalysed by pyruvate-ferredoxin/flavodoxin oxidoreductase: SerAS13_2601.
- Butanal => Butanoyl-CoA. Butanal + CoA + NAD+ <=> Butanoyl-CoA + NADH + H+ (R01172, EC 1.2.1.10). Catalysed by acetaldehyde dehydrogenase / alcohol dehydrogenase: SerAS13_2736.
- Crotonoyl-CoA => Butanoyl-CoA. Butanoyl-CoA + NAD+ <=> Crotonoyl-CoA + NADH + H+ (R01171, EC 1.3.1.44). Catalysed by enoyl-[acyl-carrier protein] reductase / trans-2-enoyl-CoA reductase (NAD+): SerAS13_1906.
- Crotonoyl-CoA <=> (S)-3-Hydroxybutanoyl-CoA. (S)-3-Hydroxybutanoyl-CoA <=> Crotonoyl-CoA + H2O (R03026, EC 4.2.1.17). Catalysed by enoyl-CoA hydratase: SerAS13_3151; 3-hydroxyacyl-CoA dehydrogenase / enoyl-CoA hydratase / 3-hydroxybutyryl-CoA epimerase: SerAS13_3571; 3-hydroxyacyl-CoA dehydrogenase / enoyl-CoA hydratase / 3-hydroxybutyryl-CoA epimerase / enoyl-CoA isomerase: SerAS13_0216.
- (S)-3-Hydroxybutanoyl-CoA <=> Acetoacetyl-CoA. (S)-3-Hydroxybutanoyl-CoA + NAD+ <=> Acetoacetyl-CoA + NADH + H+ (R01975, EC 1.1.1.35). Catalysed by 3-hydroxyacyl-CoA dehydrogenase / enoyl-CoA hydratase / 3-hydroxybutyryl-CoA epimerase: SerAS13_3571; 3-hydroxyacyl-CoA dehydrogenase / enoyl-CoA hydratase / 3-hydroxybutyryl-CoA epimerase / enoyl-CoA isomerase: SerAS13_0216.
- (S)-3-Hydroxybutanoyl-CoA <=> Acetoacetyl-CoA. (S)-3-Hydroxybutanoyl-CoA + NADP+ <=> Acetoacetyl-CoA + NADPH + H+ (R01976, EC 1.1.1.157). Catalysed by 3-hydroxybutyryl-CoA dehydrogenase: SerAS13_1780, SerAS13_3153.
- (S)-3-Hydroxybutanoyl-CoA <=> (R)-3-Hydroxybutanoyl-CoA (R03276, EC 5.1.2.3). Catalysed by 3-hydroxyacyl-CoA dehydrogenase / enoyl-CoA hydratase / 3-hydroxybutyryl-CoA epimerase: SerAS13_3571; 3-hydroxyacyl-CoA dehydrogenase / enoyl-CoA hydratase / 3-hydroxybutyryl-CoA epimerase / enoyl-CoA isomerase: SerAS13_0216.
- Maleic acid <=> Fumarate (R01087, EC 5.2.1.1). Catalysed by maleate isomerase: SerAS13_2267.
- meso-2,3-Butanediol <=> (S)-Acetoin. meso-2,3-Butanediol + NAD+ <=> (S)-Acetoin + NADH + H+ (R10504, EC 1.1.1.-). Catalysed by (R,R)-butanediol dehydrogenase / meso-butanediol dehydrogenase / diacetyl reductase: SerAS13_3200.
- meso-2,3-Butanediol <=> (R)-Acetoin. meso-2,3-Butanediol + NAD+ <=> (R)-Acetoin + NADH + H+ (R10505, EC 1.1.1.-). Catalysed by meso-butanediol dehydrogenase / (S,S)-butanediol dehydrogenase / diacetyl reductase: SerAS13_3302; meso-butanediol dehydrogenase / (S,S)-butanediol dehydrogenase / diacetyl reductase: SerAS13_2001.
